One subsystem of iCre1355_hetero (pramotec/GSMN_chlamy), a genome-scale metabolic model of Chlamydomonas reinhardtii: 28 reactions and 21 genes.

1. lycopene cyclase (beta-carotene producing), EC 5.5.1.19
   gamma-Carotene <=> beta-Carotene  (thylakoid Lumen)
   Genes: Cre08.g358538.t1.1

2. beta-carotene hydroxylase
   beta-Carotene + O2 + NADPH + H+ <=> beta-Cryptoxanthin + H2O + NADP+  (thylakoid Lumen)
   Genes: Cre17.g731700.t1.1 or Cre02.g112850.t1.1 or Cre04.g215050.t1.2

3. beta-Cryptoxanthin hydroxylase
   beta-Cryptoxanthin + O2 + NADPH + H+ <=> Zeaxanthin + H2O + NADP+  (thylakoid Lumen)
   Genes: Cre17.g731700.t1.1 or Cre02.g112850.t1.1 or Cre04.g215050.t1.2

4. antheraxanthin:ascorbate oxidoreductase, EC 1.23.5.1
   Antheraxanthin + Ascorbate <=> Zeaxanthin + Dehydroascorbate + H2O  (thylakoid Lumen)
   Genes: Cre09.g388060.t1.1

5. violaxanthin:ascorbate oxidoreductase, EC 1.23.5.1
   Violaxanthin + Ascorbate <=> Antheraxanthin + Dehydroascorbate + H2O  (thylakoid Lumen)
   Genes: Cre09.g388060.t1.1

6. antheraxanthin,NADH:oxygen oxidoreductase, EC 1.14.13.90
   Antheraxanthin + NADPH + H+ + O2 => Violaxanthin + NADP+ + H2O  (thylakoid Lumen)
   Genes: Cre02.g082550.t1.2

7. neoxanthin synthase, EC 5.3.99.9
   Violaxanthin <=> Neoxanthin  (thylakoid Lumen)

8. zeaxanthin,NADH:oxygen oxidoreductase, EC 1.14.13.90
   Zeaxanthin + NADPH + H+ + O2 => Antheraxanthin + NADP+ + H2O  (thylakoid Lumen)
   Genes: Cre02.g082550.t1.2

9. beta-carotene ketolase
   beta-Carotene + Reduced ferredoxin + O2 <=> Echinenone + Oxidized ferredoxin + H2O + 2 H+  (thylakoid Lumen)
   Genes: Cre14.g626700.t1.2 and Cre04.g215000.t1.2

10. alpha-carotene hydroxylase (zeinoxanthin forming), EC 1.14.99
   alpha-Carotene + O2 + NADPH + H+ => Zeinoxanthin + H2O + NADP+  (thylakoid Lumen)
   Genes: Cre17.g731700.t1.1 or Cre02.g112850.t1.1 or Cre04.g215050.t1.2

11. zeinoxanthin hydroxylase, EC 1.14.99.45
   Zeinoxanthin + O2 + NADPH + H+ => Lutein + H2O + NADP+  (thylakoid Lumen)
   Genes: Cre01.g027550.t1.1 or Cre16.g678437.t1.1 or Cre02.g142266.t1.1 or Cre08.g373100.t1.1

12. lutein hydroxylase
   Lutein + O2 + NADPH + H+ <=> Loroxanthin + H2O + NADP+  (thylakoid Lumen)

13. alpha-carotene hydroxylase (alpha-cryptoxanthin forming), EC 1.14.99
   alpha-Carotene + O2 + NADPH + H+ => alpha-Cryptoxanthin + H2O + NADP+  (thylakoid Lumen)
   Genes: Cre01.g027550.t1.1 or Cre16.g678437.t1.1 or Cre02.g142266.t1.1 or Cre08.g373100.t1.1

14. cryptoxanthin hydroxylase, EC 1.14.99.45
   alpha-Cryptoxanthin + O2 + NADPH + H+ => Lutein + H2O + NADP+  (thylakoid Lumen)

15. phytoene synthase
   2 Geranylgeranyl diphosphate => 2 Diphosphate + Phytoene + 2 H+  (chloroplast)
   Genes: Cre02.g095092.t1.1

16. phytoene desaturase (1)
   Phytoene + oxidized plastoquinone <=> Phytofluene + reduced plastoquinone  (chloroplast)
   Genes: Cre12.g509650.t1.2

17. phytoene desaturase (2)
   Phytofluene + oxidized plastoquinone <=> zeta-Carotene + reduced plastoquinone  (chloroplast)
   Genes: Cre12.g509650.t1.2

18. Neurosporene oxidoreductase
   Neurosporene + reduced plastoquinone + O2 <=> Lycopene + oxidized plastoquinone + 2 H2O  (chloroplast)
   Genes: Cre07.g314150.t1.2

19. lycopene cyclase (delta-carotene producing), EC 5.5.1.18
   Lycopene <=> delta-Carotene  (chloroplast)
   Genes: Cre06.g267600.t1.2 or Cre06.g267600.t2.1

20. lycopene cyclase (alpha-carotene producing), EC 5.5.1.19
   delta-Carotene <=> alpha-Carotene  (chloroplast)
   Genes: Cre08.g358538.t1.1

21. lycopene cyclase (epsilon-carotene producing), EC 5.5.1.18
   delta-Carotene <=> epsilon-Carotene  (chloroplast)
   Genes: Cre06.g267600.t1.2 or Cre06.g267600.t2.1

22. lycopene cyclase (gamma-carotene producing), EC 5.5.1.19
   Lycopene <=> gamma-Carotene  (chloroplast)
   Genes: Cre08.g358538.t1.1

23. 7,9,7',9'-tetracis-lycopene cis-trans-isomerase
   7,9,7',9'-tetracis-Lycopene <=> Lycopene  (chloroplast)
   Genes: Cre16.g651923.t1.2 or Cre09.g407200.t1.2 or Cre16.g651900.t1.1

24. zeta-carotene desaturase
   zeta-Carotene + reduced plastoquinone + O2 <=> Neurosporene + oxidized plastoquinone + 2 H2O  (chloroplast)
   Genes: Cre07.g314150.t1.2

25. 15-cis-phytoene:plastoquinone oxidoreductase
   Phytoene + oxidized plastoquinone => 15,9'-dicis-Phytofluene + reduced plastoquinone  (chloroplast)
   Genes: Cre12.g509650.t1.2

26. 15,9'-dicis-phytofluene:plastoquinone oxidoreductase
   15,9'-dicis-Phytofluene + oxidized plastoquinone => 9,15,9'-tricis-zeta-Carotene + reduced plastoquinone  (chloroplast)
   Genes: Cre12.g509650.t1.2

27. 9,15,9'-tricis-zeta-carotene cis-trans-isomerase
   9,15,9'-tricis-zeta-Carotene <=> 9,9'-dicis-zeta-Carotene  (chloroplast)
   Genes: Cre19.g750247.t1.1

28. 9,9'-dicis-zeta-carotene:quinone oxidoreductase
   9,9'-dicis-zeta-Carotene + 2 oxidized plastoquinone => 7,9,7',9'-tetracis-Lycopene + 2 reduced plastoquinone  (chloroplast)
   Genes: Cre07.g314150.t1.2

Subsystem: Carotenoid biosynthesis